One carbon pool by folate in Leptospira interrogans serovar Linhai str. 56609
Subsystem of 1395589.3 (emmamglass/PATHGENN), a genome-scale metabolic model of Leptospira interrogans serovar Linhai str. 56609. It holds 14 reactions and 12 genes.
The model file names no subsystems; reactions are grouped by the subsystem or pathway that their identifiers have in BiGG, VMH, KEGG or MetaCyc, so a group may be only a fragment of its pathway.
Identifiers like eat:EAT1b_2867 are KEGG genes, often of other species, which seem to stand in for this genome's matching genes.

1. 10-Formyltetrahydrofolate:L-methionyl-tRNA N-formyltransferase, EC 2.1.2.9
   10-Formyltetrahydrofolate + L-Methionyl-tRNA ⇌ N-Formylmethionyl-tRNA + H+ + Tetrahydrofolate  (cytosol)
   Genes: eat:EAT1b_2867 or lis:LIL_11672 or lis:LIL_12296 or plu:plu4830

2. N2-Formyl-N1-(5-phospho-D-ribosyl)glycinamide formyltransferase, EC 2.1.2.2
   N-Formyl-GAR + 2 H+ + Tetrahydrofolate ⇌ 5-10-Methenyltetrahydrofolate + GAR + H2O  (cytosol)
   Genes: lil:LA_2282 or lis:LIL_13517

3. Methenyltetrahydrofolate Cyclohydrolase, EC 3.5.4.9
   H+ + 10-Formyltetrahydrofolate ⇌ H2O + 5-10-Methenyltetrahydrofolate  (cytosol)
   Genes: lis:LIL_12146

4. Methylenetetrahydrofolate Dehydrogenase (Nadp+), EC 1.5.1.5
   NADPH + 5-10-Methenyltetrahydrofolate ⇌ NADP + 5-10-Methylenetetrahydrofolate  (cytosol)
   Genes: lis:LIL_12146

5. 5-Methyltetrahydrofolate:Nad+ Oxidoreductase, EC 1.5.1.20
   NADH + H+ + 5-10-Methylenetetrahydrofolate ⇌ NAD + 5-Methyltetrahydrofolate  (cytosol)
   Genes: lis:LIL_20002 or bbar:RHAL1_02630

6. 5,10-methylenetetrahydrofolate reductase (FADH)-(NADP), EC 1.5.1.20
   NADPH + H+ + 5-10-Methylenetetrahydrofolate ⇌ NADP + 5-Methyltetrahydrofolate  (cytosol)
   Genes: lis:LIL_20002 or bbar:RHAL1_02630

7. 5,6,7,8-Tetrahydrofolate:Nadp+ Oxidoreductase, EC 1.5.1.3
   Folate + 2 NADPH + 2 H+ ⇌ 2 NADP + Tetrahydrofolate  (cytosol)
   Genes: pmo:Pmob_0026

8. 5,6,7,8-tetrahydrofolate:NADP+ oxidoreductase, EC 1.5.1.3
   NADP + Tetrahydrofolate ⇌ NADPH + H+ + Dihydrofolate  (cytosol)
   Genes: pmo:Pmob_0026

9. Dihydrofolate:NAD+ oxidoreductase, EC 1.5.1.3
   NAD + Dihydrofolate ⇌ NADH + H+ + Folate  (cytosol)
   Genes: pmo:Pmob_0026

10. 5,6,7,8-Tetrahydrofolate:NAD+ oxidoreductase, EC 1.5.1.3
   2 NAD + Tetrahydrofolate ⇌ 2 NADH + 2 H+ + Folate  (cytosol)
   Genes: pmo:Pmob_0026

11. Dihydrofolate:NADP+ oxidoreductase, EC 1.5.1.3
   NADP + Dihydrofolate ⇌ NADPH + H+ + Folate  (cytosol)
   Genes: pmo:Pmob_0026

12. 5,6,7,8-Tetrahydrofolate:NAD+ oxidoreductase, EC 1.5.1.3
   NADH + H+ + Dihydrofolate ⇌ NAD + Tetrahydrofolate  (cytosol)
   Genes: pmo:Pmob_0026

13. RXN-6321, EC 2.1.2.10
   5-Formyltetrahydrofolate + H+ → H2O + 5-10-Methenyltetrahydrofolate  (cytosol)
   Genes: lis:LIL_10312

14. 5-Formyltetrahydrofolate Cyclo-Ligase, EC 6.3.3.2
   ATP + 5-Formyltetrahydrofolate → ADP + Phosphate + 5-10-Methenyltetrahydrofolate  (cytosol)
   Genes: lil:LA_1247

Genes: eat:EAT1b_2867, lis:LIL_11672, lis:LIL_12296, plu:plu4830, lil:LA_2282, lis:LIL_13517, lis:LIL_20002, bbar:RHAL1_02630, lis:LIL_10312, pmo:Pmob_0026, lil:LA_1247, lis:LIL_12146